# Cardiolipin Biosynthesis CL(a-13:0/i-24:0/a-21:0/i-13:0)[rac] (SMP0493468)

Organism: Homo sapiens
Category: Metabolite Pathway / Metabolic

## Description
Cardiolipin (CL) is an important component of the inner mitochondrial membrane where it constitutes about 20% of the total lipid composition. It is essential for the optimal function of numerous enzymes that are involved in mitochondrial energy metabolism (Wikipedia). Cardiolipin biosynthesis occurs mainly in the mitochondria, but there also exists an alternative synthesis route for CDP-diacylglycerol that takes place in the endoplasmic reticulum. This second route may supplement this pathway. All membrane-localized enzymes are coloured dark green in the image. First, dihydroxyacetone phosphate (or glycerone phosphate) from glycolysis is used by the cytosolic enzyme glycerol-3-phosphate dehydrogenase [NAD(+)] to synthesize sn-glycerol 3-phosphate. Second, the mitochondrial outer membrane enzyme glycerol-3-phosphate acyltransferase esterifies an acyl-group to the sn-1 position of sn-glycerol 3-phosphate to form 1-acyl-sn-glycerol 3-phosphate (lysophosphatidic acid or LPA). Third, the enzyme 1-acyl-sn-glycerol-3-phosphate acyltransferase converts LPA into phosphatidic acid (PA or 1,2-diacyl-sn-glycerol 3-phosphate) by esterifying an acyl-group to the sn-2 position of the glycerol backbone. PA is then transferred to the inner mitochondrial membrane to continue cardiolipin synthesis. Fourth, magnesium-dependent phosphatidate cytidylyltransferase catalyzes the conversion of PA into CDP-diacylglycerol. Fifth, CDP-diacylglycerol--glycerol-3-phosphate 3-phosphatidyltransferase synthesizes phosphatidylglycerophosphate (PGP). Sixth, phosphatidylglycerophosphatase and protein-tyrosine phosphatase dephosphorylates PGP to form phosphatidylglycerol (PG). Last, cardiolipin synthase catalyzes the synthesis of cardiolipin by transferring a phosphatidyl group from a second CDP-diacylglycerol to PG. It requires a divalent metal cation cofactor.

## Reactions among these elements
1. Dihydroxyacetone phosphate + NADH => Glycerol 3-phosphate + NAD; catalyst: Glycerol-3-phosphate dehydrogenase [NAD(+)], cytoplasmic (GPD1)
2. Anteisotridecanoyl-CoA + Glycerol 3-phosphate => Coenzyme A + LysoPA(a-13:0/0:0); catalyst: Glycerol-3-phosphate acyltransferase (GPAM)
3. LysoPA(a-13:0/0:0) + Isotetracosanoyl-CoA => PA(a-13:0/i-24:0) + Coenzyme A; catalyst: 1-Acyl-sn-glycerol-3-phosphate acyltransferase epsilon (AGPAT5)
4. Cytidine triphosphate + PA(a-13:0/i-24:0) => Pyrophosphate + CDP-DG(a-13:0/i-24:0); catalyst: Phosphatidate cytidylyltransferase 2 (CDS2)
5. CDP-DG(a-13:0/i-24:0) + Glycerol 3-phosphate => PGP(a-13:0/i-24:0) + Cytidine monophosphate; catalyst: CDP-diacylglycerol--glycerol-3-phosphate 3-phosphatidyltransferase, mitochondrial (PGS1)

## Proteins
Glycerol-3-phosphate dehydrogenase [NAD(+)], cytoplasmic (GPD1, P21695); 1-Acyl-sn-glycerol-3-phosphate acyltransferase epsilon (AGPAT5, Q9NUQ2); Phosphatidate cytidylyltransferase 2 (CDS2, O95674); CDP-diacylglycerol--glycerol-3-phosphate 3-phosphatidyltransferase, mitochondrial (PGS1, Q32NB8); Phosphatidylglycerophosphatase and protein-tyrosine phosphatase 1 (PTPMT1, Q8WUK0); Cardiolipin synthase (CRLS1, Q9UJA2); Glycerol-3-phosphate acyltransferase

## Genes in the diagram
GPAM

## Metabolites
Anteisotridecanoyl-CoA; CDP-DG(a-13:0/i-24:0); CDP-DG(a-21:0/i-13:0); Coenzyme A; Cytidine monophosphate; Cytidine triphosphate; Dihydroxyacetone phosphate; Glycerol 3-phosphate; Hydrogen Ion; Isotetracosanoyl-CoA; LysoPA(a-13:0/0:0); NAD; NADH; PA(a-13:0/i-24:0); PG(16:0/16:0); PGP(a-13:0/i-24:0); Phosphate; Pyrophosphate; Water

## References
PMID 16678169, PMID 21173190, PMID 22409430, PMID 16460752, PMID 18238778, PMID 24549054, PMID 7772607, PMID 14702039, PMID 17974005